GCA_013304445.1 (dienerlab/2026_strain_course): pyruvate fermentation to hexanol (engineered)
Organism: an organism or community that the file does not name
4 reactions and 1 gene.

- H+ + NADH + Crotonyl-CoA → NAD + Butyryl-CoA in the cytosol. Butanoyl-CoA:(acceptor) 2,3-oxidoreductase (EC 1.3.1.44), encoded by JAAITA010000001_1_267.
- H+ + CO2 + Acetyl-CoA + 2 Reducedferredoxin ⇌ Pyruvate + CoA + 2 Oxidizedferredoxin in the cytosol. pyruvate ferredoxin oxidoreductase (EC 1.2.7.1), no gene assigned.
- H+ + NADH + (2E)-Hexenoyl-CoA → NAD + Hexanoyl-CoA in the cytosol. trans-2-hexenoyl-CoA  reductase (NAD+) (EC 1.3.1.44), encoded by JAAITA010000001_1_267.
- H+ + NADH + 4-methylpent-2-enoyl-CoA → NAD + 4-methylpentanoyl-CoA in the cytosol. trans-2-enoyl-CoA reductase (NAD+) (EC 1.3.1.44), encoded by JAAITA010000001_1_267.